One subsystem of AGORA2 Escherichia coli 2848050, a genome-scale metabolic model of Escherichia coli 2848050, version 2.01: 21 reactions and 24 genes.

reaction | equation | compartment | EC | gene rule | PMID
Lysine biosynthesis AAA pathway 2/AcetylCoA to Lysine | N2-Acetyl-L-aminoadipyl-delta-phosphate + NADPH -> N2-Acetyl-L-aminoadipate semialdehyde + NADP+ + phosphate | cytosol | - | WP_000799956.1 or WP_001289165.1 or EC2848050_RS19045 | -
N2-(D-1-carboxylethyl)-L-lysine:NADP+ oxidoreductase (L-lysine-forming) | H2O + Lysopine + NADP+ <-> H+ + L-lysine + NADPH + Pyruvate | cytosol | - | EC2848050_RS01820 or WP_001295331.1 | -
Lysine 2,3-aminomutase (EC 5.4.3.2) | L-lysine <-> (3S)-3,6-Diaminohexanoate | cytosol | 5.4.3.2 | EC2848050_RS23045 | -
lysine decarboxylase | H+ + L-lysine -> 1,5-Diaminopentane + CO2 | cytosol | 4.1.1.18 | (EC2848050_RS25775 or WP_000978647.1 or WP_000671170.1 or WP_001295380.1) or EC2848050_RS22945 | -
Cadaverine aminotranferase | 1,5-Diaminopentane + 2-Oxoglutarate -> L-glutamate + H2O + H+ + Piperideine | cytosol | - | - | -
5-aminopentanoate:2-oxoglutarate aminotransferase | 5-Aminopentanoate + 2-Oxoglutarate <-> L-glutamate + 5-Oxopentanoate | cytosol | 2.6.1.48 | - | -
succinyldiaminopimelate transaminase | 2-Oxoglutarate + N-Succinyl-LL-2,6-diaminoheptanedioate <-> L-glutamate + N-Succinyl-2-L-amino-6-oxoheptanedioate | cytosol | 2.6.1.17 | 1116127.3.3653_8.peg | -
glutarate-semialdehyde:NAD+ oxidoreductase | H2O + NAD+ + 5-Oxopentanoate <-> Glutarate + 2 H+ + NADH | cytosol | 1.2.1.20 | - | -
glutaryl-CoA synthetase | ATP + CoA + Glutarate -> ADP + glutaryl-CoA(5-) + phosphate | cytosol | 6.2.1.6 | - | -
Piperideine dehydrogenase | 2 H2O + NAD+ + Piperideine -> 5-Aminopentanoate + H+ + NADH | cytosol | 1.5.1 | - | -
Lysine racemase | L-lysine <-> D-lysine | cytosol | - | EC2848050_RS13020 or EC2848050_RS21330 | -
D-2,6-Diaminohexanoic acid 5,6-aminomutase | D-lysine <-> 2,5-Diaminohexanoate | cytosol | - | WP_000045291.1 | -
4-hydroxy-tetrahydrodipicolinate synthase | L-Aspartate 4-semialdehyde + Pyruvate <-> 4-hydroxy-tetrahydrodipicolinate + H2O + H+ | cytosol | - | 1116127.3.2726.peg | -
4-hydroxy-tetrahydrodipicolinate reductase | 4-hydroxy-tetrahydrodipicolinate + H+ + NADH <-> H2O + NAD+ + 2,3,4,5-Tetrahydrodipicolinate | cytosol | - | 1116127.3.23.peg | -
tetrahydrodipicolinate succinylase | H2O + Succinyl-CoA + 2,3,4,5-Tetrahydrodipicolinate -> CoA + N-Succinyl-2-L-amino-6-oxoheptanedioate | cytosol | 2.3.1.117 | 1116127.3.171.peg | -
N-acetyl-L,L-diaminopimelate deacetylase | H2O + N6-Acetyl-LL-2,6-diaminoheptanedioate <-> LL-2,6-Diaminoheptanedioate + Acetate | cytosol | 3.5.1.47 | 1116127.3.4148_17.peg | -
diaminopimelate epimerase | LL-2,6-Diaminoheptanedioate <-> meso-2,6-Diaminoheptanedioate | cytosol | 5.1.1.7 | EC2848050_RS21145 or WP_001456767.1 | -
diaminopimelate decarboxylase | meso-2,6-Diaminoheptanedioate + H+ -> CO2 + L-lysine | cytosol | 4.1.1.20 | 1116127.3.2316_21.peg | -
HMR 6975 | S-Adenosyl-L-methionine + Peptidyl-L-lysine -> Protein N6-Methyl-L-Lysine + S-Adenosyl-L-homocysteine | cytosol | 2.1.1.43 | EC2848050_RS12225 | -
S-Adenosyl-L-Methionine:Cytochrome-C-L-Lysine N6-Methyltransferase | Protein N6-Methyl-L-Lysine + S-Adenosyl-L-methionine -> Protein N6,N6-dimethyl-L-lysine + S-Adenosyl-L-homocysteine | cytosol | 2.1.1.43 | EC2848050_RS12225 | -
succinyl-diaminopimelate desuccinylase | H2O + N-Succinyl-LL-2,6-diaminoheptanedioate -> LL-2,6-Diaminoheptanedioate + Succinate | cytosol | 3.5.1.18 | 1116127.3.2717.peg | -

Subsystem: Lysine metabolism